# Pyruvate metabolism - Sorangium cellulosum So ce56
KEGG pathway scl00620
Organism: Sorangium cellulosum So ce56 (Prokaryotes > Bacteria > Myxococcota > Sorangium)
Projected from a reference pathway through KEGG orthologs, so not all of it need apply to this organism.
Class: Metabolism > Carbohydrate metabolism

Pyruvate oxidation, pyruvate => acetyl-CoA (module M00307, complete in this genome):
(1) Pyruvate + Thiamin diphosphate => 2-(alpha-Hydroxyethyl)thiamine diphosphate. Pyruvate + Thiamin diphosphate <=> 2-(alpha-Hydroxyethyl)thiamine diphosphate + CO2 (R00014, EC 1.2.4.1). Catalysed by pyruvate dehydrogenase E1 component subunit alpha: pdhA (sce1571), aceE (sce3800), sce8001; pyruvate dehydrogenase E1 component subunit beta: pdhB1 (sce1570), pdhB2 (sce3801).
(2) 2-(alpha-Hydroxyethyl)thiamine diphosphate + Enzyme N6-(lipoyl)lysine <=> [Dihydrolipoyllysine-residue acetyltransferase] S-acetyldihydrolipoyllysine + Thiamin diphosphate (R03270, EC 1.2.4.1). Catalysed by pyruvate dehydrogenase E1 component subunit alpha: pdhA, aceE, sce8001; pyruvate dehydrogenase E1 component subunit beta: pdhB1, pdhB2.
(3) [Dihydrolipoyllysine-residue acetyltransferase] S-acetyldihydrolipoyllysine <=> Acetyl-CoA + Enzyme N6-(dihydrolipoyl)lysine. Acetyl-CoA + Enzyme N6-(dihydrolipoyl)lysine <=> CoA + [Dihydrolipoyllysine-residue acetyltransferase] S-acetyldihydrolipoyllysine (R02569, EC 2.3.1.12). Catalysed by pyruvate dehydrogenase E2 component (dihydrolipoyllysine-residue acetyltransferase): pdhC (sce1569), aceF1 (sce3802).
  Alternative to steps 1-3: Pyruvate => Acetyl-CoA. Pyruvate + CoA + NAD+ <=> Acetyl-CoA + CO2 + NADH + H+ (R00209, EC 1.2.1.104). Catalysed by pyruvate dehydrogenase E1 component subunit alpha: pdhA, aceE, sce8001; pyruvate dehydrogenase E1 component subunit beta: pdhB1, pdhB2; dihydrolipoyl dehydrogenase: pdhD (sce8000); pyruvate dehydrogenase E2 component (dihydrolipoyllysine-residue acetyltransferase): pdhC, aceF1.
(4) Enzyme N6-(dihydrolipoyl)lysine <=> Enzyme N6-(lipoyl)lysine. Enzyme N6-(dihydrolipoyl)lysine + NAD+ <=> Enzyme N6-(lipoyl)lysine + NADH + H+ (R07618, EC 1.8.1.4). Catalysed by dihydrolipoyl dehydrogenase: pdhD.

CAM (Crassulacean acid metabolism), dark (module M00168, complete in this genome):
(1) Phosphoenolpyruvate + CO2 => Oxaloacetate. Orthophosphate + Oxaloacetate <=> H2O + Phosphoenolpyruvate + CO2 (R00345, EC 4.1.1.31). Catalysed by phosphoenolpyruvate carboxylase: ppc (sce3427).
(2) Oxaloacetate <=> (S)-Malate. (S)-Malate + NAD+ <=> Oxaloacetate + NADH + H+ (R00342, EC 1.1.1.37). Catalysed by malate dehydrogenase: mdh (sce1050).

CAM (Crassulacean acid metabolism), light (module M00169, complete in this genome):
(1) (S)-Malate <=> Pyruvate + CO2. (S)-Malate + NADP+ <=> Pyruvate + CO2 + NADPH + H+ (R00216, EC 1.1.1.40). Catalysed by malate dehydrogenase (oxaloacetate-decarboxylating)(NADP+): maeB2 (sce9116).
(2) Pyruvate <=> Phosphoenolpyruvate. ATP + Pyruvate + Orthophosphate <=> AMP + Phosphoenolpyruvate + Diphosphate (R00206, EC 2.7.9.1). Catalysed by pyruvate, orthophosphate dikinase: ppdK (sce7543).

Further reactions:
  Pyruvate <=> Phosphoenolpyruvate. ATP + Pyruvate + H2O <=> AMP + Phosphoenolpyruvate + Orthophosphate (R00199, EC 2.7.9.2). Catalysed by pyruvate, water dikinase: ppsA2 (sce4570).
  Phosphoenolpyruvate => Pyruvate. ATP + Pyruvate <=> ADP + Phosphoenolpyruvate (R00200, EC 2.7.1.40). Catalysed by pyruvate kinase: pyk (sce4540), sce5197.
  Acetyl phosphate => Acetate. Acetyl phosphate + H2O <=> Acetate + Orthophosphate (R00317, EC 3.6.1.7). Catalysed by acylphosphatase: sce7933.
  Acetate <=> Acetyl adenylate. ATP + Acetate <=> Diphosphate + Acetyl adenylate (R00316, EC 6.2.1.1). Catalysed by acetyl-CoA synthetase: acs (sce7927).
  Acetyl adenylate <=> Acetyl-CoA. Acetyl adenylate + CoA <=> AMP + Acetyl-CoA (R00236, EC 6.2.1.1). Catalysed by acetyl-CoA synthetase: acs.
  Acetyl-CoA => Acetoacetyl-CoA. 2 Acetyl-CoA <=> CoA + Acetoacetyl-CoA (R00238, EC 2.3.1.9). Catalysed by acetyl-CoA C-acetyltransferase: pcaF (sce7105), sce7652.
  Acetyl-CoA => (S)-Malate. (S)-Malate + CoA <=> Acetyl-CoA + H2O + Glyoxylate (R00472, EC 2.3.3.9). Catalysed by malate synthase: aceB (sce8725).
  (S)-Malate <=> Pyruvate. (S)-Malate + NAD+ <=> Pyruvate + CO2 + NADH + H+ (R00214, EC 1.1.1.38). Catalysed by malate dehydrogenase (oxaloacetate-decarboxylating): maeB1 (sce5603).
  Pyruvate => Acetate. Pyruvate + Ubiquinone + H2O <=> Acetate + Ubiquinol + CO2 (R03145, EC 1.2.5.1). Catalysed by pyruvate dehydrogenase (quinone): sce2120.
  Acetyl-CoA => Malonyl-CoA. ATP + Acetyl-CoA + HCO3- <=> ADP + Orthophosphate + Malonyl-CoA (R00742, EC 6.4.1.2). Catalysed by acetyl-CoA carboxylase, biotin carboxylase subunit: accC1 (sce3922); acetyl-CoA carboxylase carboxyl transferase subunit alpha: accA (sce7615); acetyl-CoA carboxylase carboxyl transferase subunit beta: accD (sce5786); acetyl-CoA carboxylase biotin carboxyl carrier protein: sce3699, accB (sce3923).
  Acetyl-CoA => alpha-Isopropylmalate. alpha-Isopropylmalate + CoA <=> Acetyl-CoA + 3-Methyl-2-oxobutanoic acid + H2O (R01213, EC 2.3.3.13). Catalysed by 2-isopropylmalate synthase: leuA1 (sce3733), sce3734, leuA2 (sce4883), sce8481.
  Phosphoenolpyruvate => Pyruvate. Nucleoside triphosphate + Pyruvate <=> NDP + Phosphoenolpyruvate (R02320, EC 2.7.1.40). Catalysed by pyruvate kinase: pyk, sce5197.
  Oxaloacetate <=> Phosphoenolpyruvate. GTP + Oxaloacetate <=> GDP + Phosphoenolpyruvate + CO2 (R00431, EC 4.1.1.32). Catalysed by phosphoenolpyruvate carboxykinase (GTP): pckA1 (sce3007), pckG (sce4201), pckA2 (sce4794).
  Oxaloacetate <=> Phosphoenolpyruvate. ITP + Oxaloacetate <=> IDP + Phosphoenolpyruvate + CO2 (R00726, EC 4.1.1.32). Catalysed by phosphoenolpyruvate carboxykinase (GTP): pckA1, pckG, pckA2.
  (S)-Malate <=> Fumarate. (S)-Malate <=> Fumarate + H2O (R01082, EC 4.2.1.2). Catalysed by fumarate hydratase, class I: sce0357; fumarate hydratase, class II: fumC1 (sce9115), fumC2 (sce9130).
  (S)-Lactate <=> Pyruvate. (S)-Lactate + NAD+ <=> Pyruvate + NADH + H+ (R00703, EC 1.1.1.27). Catalysed by L-lactate dehydrogenase: ldh (sce5245).
  Ethanol <=> Acetaldehyde. Ethanol + NADP+ <=> Acetaldehyde + NADPH + H+ (R00746, EC 1.1.1.2). Catalysed by alcohol dehydrogenase (NADP+): yahK (sce1116).
  Acetaldehyde <=> Acetate. Acetaldehyde + NAD+ + H2O <=> Acetate + NADH + H+ (R00710, EC 1.2.1.3). Catalysed by aldehyde dehydrogenase (NAD+): sce5007, sce9189.
  Ethanol <=> Acetaldehyde. Ethanol + NAD+ <=> Acetaldehyde + NADH + H+ (R00754, EC 1.1.1.1). Catalysed by S-(hydroxymethyl)glutathione dehydrogenase / alcohol dehydrogenase: adh1 (sce0475), adh2 (sce2769); alcohol dehydrogenase, propanol-preferring: adh5 (sce4900).
  (R)-S-Lactoylglutathione => (R)-Lactate. (R)-S-Lactoylglutathione + H2O <=> Glutathione + (R)-Lactate (R01736, EC 3.1.2.6). Catalysed by hydroxyacylglutathione hydrolase: unnamed protein product (sce6016), gloB (sce7997).
  (R)-S-Lactoylglutathione <=> Methylglyoxal. (R)-S-Lactoylglutathione <=> Glutathione + Methylglyoxal (R02530, EC 4.4.1.5). Catalysed by lactoylglutathione lyase: sce3279, gloA (sce3577).

Compounds on the reference map, across all species:
Pyruvate; Acetyl-CoA; Acetate; Oxaloacetate; Succinate; Formate; Thiamin diphosphate; Phosphoenolpyruvate; Malonyl-CoA; Acetaldehyde; Fumarate; (S)-Malate; (S)-Lactate; Acetyl phosphate; (R)-Lactate; Acetoacetyl-CoA; (S)-Lactaldehyde; Ethanol; Methylglyoxal; (R)-Lactaldehyde; (R)-2-Hydroxybutane-1,2,4-tricarboxylate; (R)-2-Ethylmalate; alpha-Isopropylmalate; Acetylenedicarboxylate; (R)-S-Lactoylglutathione; 2-Hydroxyethylenedicarboxylate; 2-(alpha-Hydroxyethyl)thiamine diphosphate; Acetyl adenylate; 2-Propylmalate; Enzyme N6-(lipoyl)lysine; Enzyme N6-(dihydrolipoyl)lysine; [Dihydrolipoyllysine-residue acetyltransferase] S-acetyldihydrolipoyllysine

Modules complete in this genome:
  CAM (Crassulacean acid metabolism), dark (M00168)
  Pyruvate oxidation, pyruvate => acetyl-CoA (M00307)
  CAM (Crassulacean acid metabolism), light (M00169)

Related pathways:
  Glycolysis / Gluconeogenesis; Citrate cycle (TCA cycle); Fatty acid biosynthesis; Alanine, aspartate and glutamate metabolism; Glycine, serine and threonine metabolism; Valine, leucine and isoleucine biosynthesis; Lysine biosynthesis; Glyoxylate and dicarboxylate metabolism; Propanoate metabolism; Butanoate metabolism; Nicotinate and nicotinamide metabolism
